1359159.3 (emmamglass/PATHGENN): Arginine and proline metabolism
Organism: Anaplasma phagocytophilum str. HGE2
10 reactions and 7 genes.
The model file names no subsystems; reactions are grouped by the subsystem or pathway that their identifiers have in BiGG, VMH, KEGG or MetaCyc, so a group may be only a fragment of its pathway.
Identifiers like lagg:B0E33_10030 are KEGG genes, often of other species, which seem to stand in for this genome's matching genes.

- 4-Guanidinobutanamide + H2O => 4-Guanidinobutanoate + NH3 in the cytosol. 4-Guanidinobutanamide amidohydrolase (EC 3.5.1.4), encoded by lagg:B0E33_10030.
- L-Glutamate5-semialdehyde + H2O + NAD <=> NADH + L-Glutamate + 2 H+ in the cytosol. L-Glutamate 5-semialdehyde:NAD+ oxidoreductase (EC 1.2.1.88, 1.5.1.12), encoded by apd:YYY_03170.
- Acetyl-CoA + L-Glutamate => CoA + H+ + N-Acetyl-L-glutamate in the cytosol. Amino-Acid N-Acetyltransferase (EC 2.3.1.1), encoded by ccup:BKK81_03775.
- N-Acetyl-L-glutamate + ATP <=> n-acetylglutamyl-phosphate + ADP in the cytosol. ACETYLGLUTKIN-RXN (EC 2.7.2.8), encoded by aph:APH_0422.
- (2S,4R)-2-amino-4-hydroxypentanedioate + 2-Oxoglutarate <=> (2R)-2-hydroxy-4-oxopentanedioate + L-Glutamate in the cytosol. L-erythro-4-Hydroxyglutamate:2-oxoglutarate aminotransferase (EC 2.6.1.1, 2.6.1.23), encoded by aph:APH_0660.
- N-Acetylornithine + 2-Oxoglutarate <=> 2-Acetamido-5-oxopentanoate + L-Glutamate in the cytosol. 2-N-acetyl-L-ornithine:2-oxoglutarate 5-aminotransferase (EC 2.6.1.11), encoded by aph:APH_0945.
- 4-Hydroxy-L-glutamate + NADH + 2 H+ <=> L-4-Hydroxyglutamatesemialdehyde + H2O + NAD in the cytosol. L-erythro-4-Hydroxyglutamate:NAD+ oxidoreductase (EC 1.5.1.12, 1.5.99.8), encoded by apd:YYY_03170.
- N-Acetylputrescine + H2O + O2 => N4-Acetylaminobutanal + NH3 + H2O2 in the cytosol. N-Acetylputrescine:oxygen (EC 1.4.3.4), encoded by halc:EY643_07630.
- L-Proline + NAD <=> NADH + 2 H+ + 1-Pyrroline-5-carboxylate in the cytosol. L-Proline:NAD+ 5-oxidoreductase (EC 1.5.1.2), no gene assigned.
- FAD + L-Proline <=> H+ + FADH2 + 1-Pyrroline-5-carboxylate in the cytosol. Proline dehydrogenase (EC 1.5.99.8), no gene assigned.